A KEGG organism pathway
Organism: Cyanistes caeruleus (blue tit) (Eukaryotes > Animals > Birds > Passeriformes) (part 10 of 13)
Derived from the reference map by orthology, which does not show that the pathway is active here.

## Further reactions
* Biotinyl-5'-AMP <=> Holo-[carboxylase]. Biotinyl-5'-AMP + Apo-[carboxylase] <=> AMP + Holo-[carboxylase] (R05145, EC 6.3.4.10, 6.3.4.11, 6.3.4.15, 6.3.4.9). Catalysed by biotin---protein ligase: HLCS.
* HCO3- <=> CO2. HCO3- + H+ <=> CO2 + H2O (R10092, EC 4.2.1.1). Catalysed by carbonic anhydrase: 111924588, CA13 (111924590), 111924779, CA8 (111924797), CA12 (111934222), CA5A (111934411), CA7 (111934713), CA6 (111938677), 111941037, 111943840, 111944654; carbonic anhydrase 2: 111924584; carbonic anhydrase 4: CA4 (111937850).
* Starch <=> alpha-D-Glucose. Starch + H2O <=> D-Glucose + Starch (R01790, EC 3.2.1.3). Catalysed by maltase-glucoamylase: 111933809, SI, 111943230.
* Starch <=> Dextrin. Starch <=> Dextrin + Maltose (R02112, EC 3.2.1.1). Catalysed by alpha-amylase: 111932635, 111932731.
* Maltodextrin <=> Maltose. Maltodextrin + H2O <=> Maltose (R11262, EC 3.2.1.1). Catalysed by alpha-amylase: 111932635, 111932731.
* Maltose <=> D-Glucose. Maltose + H2O <=> 2 D-Glucose (R00028, EC 3.2.1.20). Catalysed by alpha-glucosidase: 111923018; maltase-glucoamylase: 111933809, SI, 111943230; lysosomal alpha-glucosidase: 111936077, GAA; neutral alpha-glucosidase C: GANC.
* S-Adenosyl-L-homocysteine <=> S-Adenosyl-L-methionine. S-Adenosyl-L-methionine + Glycine <=> S-Adenosyl-L-homocysteine + Sarcosine (R00367, EC 2.1.1.20). Catalysed by glycine N-methyltransferase: GNMT (111922583).
* 6-Pyruvoyltetrahydropterin <=> 6-Lactoyl-5,6,7,8-tetrahydropterin. 6-Lactoyl-5,6,7,8-tetrahydropterin + NADP+ <=> 6-Pyruvoyltetrahydropterin + NADPH + H+ (R04285, EC 1.1.1.184, 1.1.1.21). Catalysed by aldehyde reductase: 111928118, 111928140, 111928150, 111928163; carbonyl reductase 1: 111928724.
* 6-Lactoyl-5,6,7,8-tetrahydropterin <=> Tetrahydrobiopterin. Tetrahydrobiopterin + NADP+ <=> 6-Lactoyl-5,6,7,8-tetrahydropterin + NADPH + H+ (R01813, EC 1.1.1.153). Catalysed by sepiapterin reductase: SPR.
* Tetrahydrobiopterin <=> Dihydrobiopterin. Dihydrobiopterin + NADH + H+ <=> Tetrahydrobiopterin + NAD+ (R01793, EC 1.5.1.34). Catalysed by dihydropteridine reductase: QDPR (111928467).
* 7,8-Dihydrobiopterin <=> Sepiapterin. 7,8-Dihydrobiopterin + NADP+ <=> Sepiapterin + NADPH + H+ (R02975, EC 1.1.1.153, 1.1.1.184). Catalysed by sepiapterin reductase: SPR; carbonyl reductase 1: 111928724.
* Tetrahydrobiopterin <=> Dihydrobiopterin. Dihydrobiopterin + NADPH + H+ <=> Tetrahydrobiopterin + NADP+ (R01794, EC 1.5.1.34). Catalysed by dihydropteridine reductase: QDPR.
* Tetrahydrobiopterin <=> 4a-Hydroxytetrahydrobiopterin. L-Phenylalanine + Tetrahydrobiopterin + Oxygen <=> L-Tyrosine + 4a-Hydroxytetrahydrobiopterin (R07211, EC 1.14.16.1). Catalysed by phenylalanine-4-hydroxylase: PAH.
* 4a-Hydroxytetrahydrobiopterin <=> Dihydrobiopterin. 4a-Hydroxytetrahydrobiopterin <=> Dihydrobiopterin + H2O (R04734, EC 4.2.1.96). Catalysed by 4a-hydroxytetrahydrobiopterin dehydratase: PCBD1 (111931474), PCBD2 (111935607).
* Tetrahydrobiopterin <=> 4a-Hydroxytetrahydrobiopterin. L-Tyrosine + Tetrahydrobiopterin + Oxygen <=> 3,4-Dihydroxy-L-phenylalanine + 4a-Hydroxytetrahydrobiopterin (R07212, EC 1.14.16.2). Catalysed by tyrosine 3-monooxygenase: TH, 111931331.
* Tetrahydrobiopterin <=> 4a-Hydroxytetrahydrobiopterin. L-Tryptophan + Tetrahydrobiopterin + Oxygen <=> 5-Hydroxy-L-tryptophan + 4a-Hydroxytetrahydrobiopterin (R07213, EC 1.14.16.4). Catalysed by tryptophan 5-monooxygenase: TPH1, TPH2.
* Tetrahydrobiopterin <=> 6-(1'-Hydroxy-2'-oxopropyl)-tetrahydropterin. Tetrahydrobiopterin + NADP+ <=> 6-(1'-Hydroxy-2'-oxopropyl)-tetrahydropterin + NADPH + H+ (R11764, EC 1.1.1.21). Catalysed by aldehyde reductase: 111928118, 111928140, 111928150, 111928163.
* 6-(1'-Hydroxy-2'-oxopropyl)-tetrahydropterin <=> 6-Pyruvoyltetrahydropterin. 6-(1'-Hydroxy-2'-oxopropyl)-tetrahydropterin + NADP+ <=> 6-Pyruvoyltetrahydropterin + NADPH + H+ (R11763, EC 1.1.1.153). Catalysed by sepiapterin reductase: SPR.
* Tetrahydrobiopterin <=> 7,8-Dihydrobiopterin. Tetrahydrobiopterin + NADP+ <=> 7,8-Dihydrobiopterin + NADPH + H+ (R11765, EC 1.5.1.3). Catalysed by dihydrofolate reductase: DHFR.
* Naringenin <=> Naringenin 7-O-beta-D-glucoside. Naringenin 7-O-beta-D-glucoside + H2O <=> Naringenin + beta-D-Glucose (R13081, EC 3.2.1.21). Catalysed by beta-glucosidase: 111944486.
* N-Acetylneuraminate <=> N-Acetyl-D-mannosamine. N-Acetylneuraminate <=> N-Acetyl-D-mannosamine + Pyruvate (R01811, EC 4.1.3.3). Catalysed by N-acetylneuraminate lyase: NPL (111932557).
* Tyramine <=> 4-Hydroxyphenylacetaldehyde. Tyramine + H2O + Oxygen <=> 4-Hydroxyphenylacetaldehyde + Ammonia + Hydrogen peroxide (R02382, EC 1.4.3.21, 1.4.3.4). Catalysed by monoamine oxidase: 111926687, MAOB; primary-amine oxidase: AOC3, 111940132.
* Very-long-chain acyl-CoA <=> Very-long-chain trans-2,3-dehydroacyl-CoA. Very-long-chain acyl-CoA + NADP+ <=> Very-long-chain trans-2,3-dehydroacyl-CoA + NADPH + H+ (R10828, EC 1.3.1.93). Catalysed by very-long-chain enoyl-CoA reductase: TECR (111922653), 111932652.
* 1,3-Diaminopropane <=> 3-Aminopropanal. 1,3-Diaminopropane + Oxygen + H2O <=> 3-Aminopropanal + Ammonia + Hydrogen peroxide (R03139, EC 1.4.3.21). Catalysed by primary-amine oxidase: AOC3, 111940132.
* (S)-4-Hydroxymandelonitrile <=> Dhurrin. Dhurrin + H2O <=> (S)-4-Hydroxymandelonitrile + beta-D-Glucose (R10035, EC 3.2.1.21). Catalysed by beta-glucosidase: 111944486.
* Sphinganine <=> Sphinganine 1-phosphate. ATP + Sphinganine <=> ADP + Sphinganine 1-phosphate (R02976, EC 2.7.1.91). Catalysed by sphingosine kinase: SPHK1.
* Sphinganine 1-phosphate <=> Ethanolamine phosphate. Sphinganine 1-phosphate <=> Ethanolamine phosphate + Hexadecanal (R02464, EC 4.1.2.27). Catalysed by sphinganine-1-phosphate aldolase: SGPL1.
* Ethanolamine phosphate <=> Acetaldehyde. Ethanolamine phosphate + H2O <=> Acetaldehyde + Ammonia + Orthophosphate (R00748, EC 4.2.3.2). Catalysed by ethanolamine-phosphate phospho-lyase: ETNPPL (111927770).
* Sphinganine <=> Dihydroceramide. Dihydroceramide + H2O <=> Fatty acid + Sphinganine (R06518, EC 3.5.1.23). Catalysed by dihydroceramidase: ACER3 (111925645); acid ceramidase: ASAH1; neutral ceramidase: ASAH2.
* Sphinganine <=> Sphinganine 1-phosphate. Sphinganine 1-phosphate + H2O <=> Sphinganine + Orthophosphate (R06520, EC 3.1.3.4). Catalysed by phospholipid phosphatase: PLPP3, PLPP2, PLPP1; sphingosine-1-phosphate phosphatase 1: SGPP1 (111929534); sphingosine-1-phosphate phosphotase 2: SGPP2 (111933562).
* Phytosphingosine <=> Phytoceramide. Phytoceramide + H2O <=> Fatty acid + Phytosphingosine (R06528, EC 3.5.1.23). Catalysed by acid ceramidase: ASAH1; neutral ceramidase: ASAH2.
* N-Acylsphingosine <=> Ceramide 1-phosphate. ATP + N-Acylsphingosine <=> ADP + Ceramide 1-phosphate (R01495, EC 2.7.1.138). Catalysed by ceramide kinase: CERK (111923029).
* N-Acylsphingosine <=> Sphingosine. Acyl-CoA + Sphingosine <=> CoA + N-Acylsphingosine (R01496, EC 2.3.1.291, 2.3.1.297, 2.3.1.298). Catalysed by sphingoid base N-palmitoyltransferase: CERS6, CERS5; very-long-chain ceramide synthase: CERS2, CERS4; very-long-chain ceramide synthase / ultra-long-chain ceramide synthase: CERS3.
* Sphingosine <=> Psychosine. UDP-alpha-D-galactose + Sphingosine <=> UDP + Psychosine (R01928, EC 2.4.1.47). Catalysed by ceramide galactosyltransferase: UGT8, 111931100.
* Sphingosine <=> Sphingosine 1-phosphate. Sphingosine 1-phosphate + H2O <=> Sphingosine + Orthophosphate (R06521, EC 3.1.3.4). Catalysed by phospholipid phosphatase: PLPP3, PLPP2, PLPP1; sphingosine-1-phosphate phosphatase 1: SGPP1; sphingosine-1-phosphate phosphotase 2: SGPP2.
* Sphingosine <=> Psychosine. Psychosine + H2O <=> D-Galactose + Sphingosine (R13179, EC 3.2.1.46). Catalysed by galactosylceramidase: GALC (111929558).
* N-Acylsphingosine <=> Glucosylceramide. Glucosylceramide + H2O <=> D-Glucose + N-Acylsphingosine (R01498, EC 3.2.1.45). Catalysed by glucosylceramidase: 111922411, GBA1 (111939576), 111945009; non-lysosomal glucosylceramidase: 111940999, 111941000.
* N-Acylsphingosine <=> Sphingomyelin. Sphingomyelin + H2O <=> N-Acylsphingosine + Choline phosphate (R02541, EC 3.1.4.12). Catalysed by sphingomyelin phosphodiesterase 2: SMPD2 (111939751); sphingomyelin phosphodiesterase 3: SMPD3 (111934564); sphingomyelin phosphodiesterase 4: SMPD4 (111936640); ectonucleotide pyrophosphatase/phosphodiesterase family member 7: ENPP7 (111937473).
* N-Acylsphingosine <=> Galactosylceramide. Galactosylceramide + H2O <=> D-Galactose + N-Acylsphingosine (R03617, EC 3.2.1.46). Catalysed by galactosylceramidase: GALC.
* Galactosylceramide <=> GM4. Galactosylceramide + N-Acetylneuraminate <=> GM4 + H2O (R04018, EC 3.2.1.18). Catalysed by sialidase-2/3/4: NEU2 (111933679), NEU4 (111933729).
* Galactosylceramide <=> Sulfatide. Sulfatide + H2O <=> Galactosylceramide + Sulfate (R04856, EC 3.1.6.8). Catalysed by arylsulfatase A: ARSA (111943363).
* N-Acylsphingosine <=> Ceramide 1-phosphate. Ceramide 1-phosphate + H2O <=> N-Acylsphingosine + Orthophosphate (R06522, EC 3.1.3.4). Catalysed by phospholipid phosphatase: PLPP3, PLPP2, PLPP1; sphingosine-1-phosphate phosphatase 1: SGPP1; sphingosine-1-phosphate phosphotase 2: SGPP2.
* N-Acylsphingosine <=> Sphingomyelin. N-Acylsphingosine + Phosphatidylcholine <=> Sphingomyelin + 1,2-Diacyl-sn-glycerol (R08969, EC 2.7.8.27). Catalysed by sphingomyelin synthase / ceramide phosphoethanolamine synthase / phosphatidylethanolamine phospholipase C: SGMS2 (111927765), SGMS1 (111931636).
* S-(Hydroxymethyl)glutathione <=> S-Formylglutathione. S-(Hydroxymethyl)glutathione + NAD+ <=> S-Formylglutathione + NADH + H+ (R06983, EC 1.1.1.284). Catalysed by S-(hydroxymethyl)glutathione dehydrogenase / alcohol dehydrogenase: 111929430.
* S-Formylglutathione <=> Formate. S-Formylglutathione + H2O <=> Formate + Glutathione (R00527, EC 3.1.2.12). Catalysed by S-formylglutathione hydrolase: ESD (111938460).
* (GlcNAc)2 (Man)5 (Asn)1 <=> (GlcNAc)3 (Man)5 (Asn)1. UDP-N-acetyl-D-glucosamine + G00012 <=> UDP + G00013 (R05983, EC 2.4.1.101). Catalysed by alpha-1,3-mannosyl-glycoprotein beta-1,2-N-acetylglucosaminyltransferase: MGAT1 (111943883).
* (GalNAc)2 (GlcA)1 (S)2 <=> DWA-2. G12336 + H2O <=> DWA-2 + N-Acetylgalactosamine 4-sulfate (R07825, EC 3.2.1.35). Catalysed by hyaluronoglucosaminidase: HYAL4, SPAM1, HYAL3, HYAL1, HYAL2.
* Molybdoenzyme molybdenum cofactor <=> Thio-molybdenum cofactor. Molybdoenzyme molybdenum cofactor + L-Cysteine + Reduced acceptor + H+ <=> Thio-molybdenum cofactor + L-Alanine + H2O + Acceptor (R11583, EC 2.8.1.9). Catalysed by molybdenum cofactor sulfurtransferase: MOCOS (111925340).
* Dopamine <=> 3,4-Dihydroxyphenylacetaldehyde. Dopamine + H2O + Oxygen <=> 3,4-Dihydroxyphenylacetaldehyde + Ammonia + Hydrogen peroxide (R04300, EC 1.4.3.21, 1.4.3.4). Catalysed by monoamine oxidase: 111926687, MAOB; primary-amine oxidase: AOC3, 111940132.
* Dopamine <=> 3-Methoxytyramine. S-Adenosyl-L-methionine + Dopamine <=> S-Adenosyl-L-homocysteine + 3-Methoxytyramine (R04301, EC 2.1.1.6). Catalysed by catechol O-methyltransferase: COMT (111936519), 111941356.
* 3-Methoxytyramine <=> 3-Methoxy-4-hydroxyphenylacetaldehyde. 3-Methoxytyramine + H2O + Oxygen <=> 3-Methoxy-4-hydroxyphenylacetaldehyde + Hydrogen peroxide + Ammonia (R04890, EC 1.4.3.4). Catalysed by monoamine oxidase: 111926687, MAOB.
* 3-Methoxy-4-hydroxyphenylacetaldehyde <=> Homovanillate. 3-Methoxy-4-hydroxyphenylacetaldehyde + NAD+ + H2O <=> Homovanillate + NADH + H+ (R04888, EC 1.2.1.5). Catalysed by aldehyde dehydrogenase (NAD(P)+): 111930508, 111930509.
* Homovanillate <=> 3,4-Dihydroxyphenylacetate. S-Adenosyl-L-methionine + 3,4-Dihydroxyphenylacetate <=> S-Adenosyl-L-homocysteine + Homovanillate (R03304, EC 2.1.1.6). Catalysed by catechol O-methyltransferase: COMT, 111941356.
* 3-Methoxy-4-hydroxyphenylacetaldehyde <=> Homovanillate. 3-Methoxy-4-hydroxyphenylacetaldehyde + NADP+ + H2O <=> Homovanillate + NADPH + H+ (R04889, EC 1.2.1.5). Catalysed by aldehyde dehydrogenase (NAD(P)+): 111930508, 111930509.
* gamma-L-Glutamyl-L-cysteine <=> 5-Oxoproline + L-Cysteine (R02743, EC 4.3.2.9). Catalysed by gamma-glutamylcyclotransferase: GGCT (111923889).
* Propanoate <=> Propanoyl-CoA. ATP + Propanoate + CoA <=> AMP + Diphosphate + Propanoyl-CoA (R00925, EC 6.2.1.1, 6.2.1.17). Catalysed by acetyl-CoA synthetase: ACSS1, 111929981, ACSS2; propionyl-CoA synthetase: ACSS3 (111933307).
* D-Tagatose 6-phosphate <=> D-Tagatose 1,6-bisphosphate. D-Tagatose 6-phosphate + ATP <=> D-Tagatose 1,6-bisphosphate + ADP (R03236, EC 2.7.1.11). Catalysed by 6-phosphofructokinase 1: PFKP, PFKM, PFKL.
* D-Tagatose 6-phosphate <=> D-Tagatose 1,6-bisphosphate. CTP + D-Tagatose 6-phosphate <=> CDP + D-Tagatose 1,6-bisphosphate (R03237, EC 2.7.1.11). Catalysed by 6-phosphofructokinase 1: PFKP, PFKM, PFKL.
* D-Tagatose 6-phosphate <=> D-Tagatose 1,6-bisphosphate. UTP + D-Tagatose 6-phosphate <=> UDP + D-Tagatose 1,6-bisphosphate (R03238, EC 2.7.1.11). Catalysed by 6-phosphofructokinase 1: PFKP, PFKM, PFKL.
* D-Tagatose 6-phosphate <=> D-Tagatose 1,6-bisphosphate. ITP + D-Tagatose 6-phosphate <=> IDP + D-Tagatose 1,6-bisphosphate (R03239, EC 2.7.1.11). Catalysed by 6-phosphofructokinase 1: PFKP, PFKM, PFKL.
* D-myo-Inositol 1,4,5-trisphosphate <=> 1D-myo-Inositol 1,4-bisphosphate. D-myo-Inositol 1,4,5-trisphosphate + H2O <=> 1D-myo-Inositol 1,4-bisphosphate + Orthophosphate (R03394, EC 3.1.3.56). Catalysed by inositol polyphosphate 5-phosphatase INPP5A: INPP5A; inositol polyphosphate 5-phosphatase INPP5J/K: INPP5J, INPP5K.
* myo-Inositol 4-phosphate <=> myo-Inositol. myo-Inositol 4-phosphate + H2O <=> myo-Inositol + Orthophosphate (R01186, EC 3.1.3.25). Catalysed by myo-inositol-1(or 4)-monophosphatase: IMPA1, IMPA2.
* D-myo-Inositol 1,4,5-trisphosphate <=> 1D-myo-Inositol 1,3,4,5-tetrakisphosphate. 1D-myo-Inositol 1,3,4,5-tetrakisphosphate + H2O <=> D-myo-Inositol 1,4,5-trisphosphate + Orthophosphate (R03434, EC 3.1.3.62). Catalysed by multiple inositol-polyphosphate phosphatase / 2,3-bisphosphoglycerate 3-phosphatase: MINPP1.
* 1D-myo-Inositol 1,3,4,5-tetrakisphosphate <=> 1D-myo-Inositol 1,3,4-trisphosphate. ATP + 1D-myo-Inositol 1,3,4-trisphosphate <=> ADP + 1D-myo-Inositol 1,3,4,5-tetrakisphosphate (R03428, EC 2.7.1.159). Catalysed by inositol-1,3,4-trisphosphate 5/6-kinase / inositol-tetrakisphosphate 1-kinase: ITPK1.
* D-myo-Inositol 1,4,5-trisphosphate <=> 1D-myo-Inositol 1,4,5,6-tetrakisphosphate. ATP + D-myo-Inositol 1,4,5-trisphosphate <=> ADP + 1D-myo-Inositol 1,4,5,6-tetrakisphosphate (R05800, EC 2.7.1.151). Catalysed by inositol-polyphosphate multikinase: IPMK.
* 1D-myo-Inositol 1,4,5,6-tetrakisphosphate <=> 1D-myo-Inositol 1,3,4,5,6-pentakisphosphate. ATP + 1D-myo-Inositol 1,4,5,6-tetrakisphosphate <=> ADP + 1D-myo-Inositol 1,3,4,5,6-pentakisphosphate (R05801, EC 2.7.1.151). Catalysed by inositol-polyphosphate multikinase: IPMK.
* 4-Aminobutyraldehyde <=> 4-Aminobutanoate. 4-Aminobutyraldehyde + NADP+ + H2O <=> 4-Aminobutanoate + NADPH + H+ (R01986, EC 1.2.1.3). Catalysed by aldehyde dehydrogenase (NAD+): ALDH2, 111937815, 111937817; aldehyde dehydrogenase family 9 member A1: ALDH9A1; aldehyde dehydrogenase family 7 member A1: ALDH7A1.
* 4-Aminobutyraldehyde <=> 4-Aminobutanoate. 4-Aminobutyraldehyde + NAD+ + H2O <=> 4-Aminobutanoate + NADH + H+ (R02549, EC 1.2.1.3). Catalysed by aldehyde dehydrogenase (NAD+): ALDH2, 111937815, 111937817; aldehyde dehydrogenase family 9 member A1: ALDH9A1; aldehyde dehydrogenase family 7 member A1: ALDH7A1.
* N-Methylputrescine <=> 1-Methylpyrrolinium. N-Methylputrescine + Oxygen + H+ <=> 1-Methylpyrrolinium + Hydrogen peroxide + Ammonia (R04027, EC 1.4.3.21). Catalysed by primary-amine oxidase: AOC3, 111940132.
* Putrescine <=> N-Acetylputrescine. Acetyl-CoA + Putrescine <=> CoA + N-Acetylputrescine (R01154, EC 2.3.1.57). Catalysed by diamine N-acetyltransferase: SAT1 (111922900).
* Spermidine <=> Spermine. S-Adenosylmethioninamine + Spermidine <=> 5'-Methylthioadenosine + Spermine (R02869, EC 2.5.1.22). Catalysed by spermine synthase: SMS (111922892).
* 5-Hydroxy-L-tryptophan <=> 5-Hydroxy-N-formylkynurenine. 5-Hydroxy-L-tryptophan + Oxygen <=> 5-Hydroxy-N-formylkynurenine (R02702, EC 1.13.11.52). Catalysed by indoleamine 2,3-dioxygenase: IDO2.
* 5-Hydroxy-N-formylkynurenine <=> 5-Hydroxykynurenine. 5-Hydroxy-N-formylkynurenine + H2O <=> 5-Hydroxykynurenine + Formate (R04911, EC 3.5.1.9). Catalysed by arylformamidase: AFMID.
* L-Noradrenaline <=> 3,4-Dihydroxymandelaldehyde. L-Noradrenaline + H2O + Oxygen <=> 3,4-Dihydroxymandelaldehyde + Ammonia + Hydrogen peroxide (R02532, EC 1.4.3.4). Catalysed by monoamine oxidase: 111926687, MAOB.
* 3,4-Dihydroxymandelaldehyde <=> L-Adrenaline. L-Adrenaline + H2O + Oxygen <=> 3,4-Dihydroxymandelaldehyde + Methylamine + Hydrogen peroxide (R02919, EC 1.4.3.4). Catalysed by monoamine oxidase: 111926687, MAOB.
* L-Adrenaline <=> L-Metanephrine. S-Adenosyl-L-methionine + L-Adrenaline <=> S-Adenosyl-L-homocysteine + L-Metanephrine (R02920, EC 2.1.1.6). Catalysed by catechol O-methyltransferase: COMT, 111941356.
* L-Metanephrine <=> 3-Methoxy-4-hydroxyphenylglycolaldehyde. L-Metanephrine + H2O + Oxygen <=> 3-Methoxy-4-hydroxyphenylglycolaldehyde + Hydrogen peroxide + Methylamine (R04894, EC 1.4.3.4). Catalysed by monoamine oxidase: 111926687, MAOB.
* 3-Methoxy-4-hydroxyphenylglycolaldehyde <=> 3-Methoxy-4-hydroxymandelate. 3-Methoxy-4-hydroxyphenylglycolaldehyde + NAD+ + H2O <=> 3-Methoxy-4-hydroxymandelate + NADH + H+ (R04891, EC 1.2.1.5). Catalysed by aldehyde dehydrogenase (NAD(P)+): 111930508, 111930509.
* 3-Methoxy-4-hydroxyphenylglycolaldehyde <=> 3-Methoxy-4-hydroxymandelate. 3-Methoxy-4-hydroxyphenylglycolaldehyde + NADP+ + H2O <=> 3-Methoxy-4-hydroxymandelate + NADPH + H+ (R04892, EC 1.2.1.5). Catalysed by aldehyde dehydrogenase (NAD(P)+): 111930508, 111930509.
* 3,4-Dihydroxymandelaldehyde <=> 3,4-Dihydroxyphenylethyleneglycol. 3,4-Dihydroxyphenylethyleneglycol + NAD+ <=> 3,4-Dihydroxymandelaldehyde + NADH + H+ (R04880, EC 1.1.1.1). Catalysed by S-(hydroxymethyl)glutathione dehydrogenase / alcohol dehydrogenase: 111929430; alcohol dehydrogenase 1/7: 111929431, 111929433, 111929434.
* 3,4-Dihydroxyphenylethyleneglycol <=> 3-Methoxy-4-hydroxyphenylethyleneglycol. S-Adenosyl-L-methionine + 3,4-Dihydroxyphenylethyleneglycol <=> S-Adenosyl-L-homocysteine + 3-Methoxy-4-hydroxyphenylethyleneglycol (R04881, EC 2.1.1.6). Catalysed by catechol O-methyltransferase: COMT, 111941356.
* 3,4-Dihydroxymandelaldehyde <=> 3,4-Dihydroxymandelate. 3,4-Dihydroxymandelaldehyde + NAD+ + H2O <=> 3,4-Dihydroxymandelate + NADH + H+ (R04882, EC 1.2.1.5). Catalysed by aldehyde dehydrogenase (NAD(P)+): 111930508, 111930509.
* 3,4-Dihydroxymandelate <=> 3-Methoxy-4-hydroxymandelate. S-Adenosyl-L-methionine + 3,4-Dihydroxymandelate <=> S-Adenosyl-L-homocysteine + 3-Methoxy-4-hydroxymandelate (R04887, EC 2.1.1.6). Catalysed by catechol O-methyltransferase: COMT, 111941356.
* 3,4-Dihydroxymandelaldehyde <=> 3,4-Dihydroxymandelate. 3,4-Dihydroxymandelaldehyde + NADP+ + H2O <=> 3,4-Dihydroxymandelate + NADPH + H+ (R04883, EC 1.2.1.5). Catalysed by aldehyde dehydrogenase (NAD(P)+): 111930508, 111930509.
* L-Noradrenaline <=> L-Normetanephrine. S-Adenosyl-L-methionine + L-Noradrenaline <=> S-Adenosyl-L-homocysteine + L-Normetanephrine (R02534, EC 2.1.1.6). Catalysed by catechol O-methyltransferase: COMT, 111941356.
* L-Normetanephrine <=> 3-Methoxy-4-hydroxyphenylglycolaldehyde. L-Normetanephrine + H2O + Oxygen <=> 3-Methoxy-4-hydroxyphenylglycolaldehyde + Ammonia + Hydrogen peroxide (R04893, EC 1.4.3.4). Catalysed by monoamine oxidase: 111926687, MAOB.
* L-Glutamate 5-semialdehyde <=> L-Glutamate. L-Glutamate 5-semialdehyde + NAD+ + H2O <=> L-Glutamate + NADH + H+ (R00245, EC 1.2.1.88). Catalysed by 1-pyrroline-5-carboxylate dehydrogenase: ALDH4A1.
* 3'-Phosphoadenylyl sulfate <=> Adenylyl sulfate. 3'-Phosphoadenylyl sulfate + H2O <=> Adenylyl sulfate + Orthophosphate (R00508, EC 3.1.3.7). Catalysed by 3'(2'), 5'-bisphosphate nucleotidase: BPNT1 (111942003); Golgi-resident PAP phosphatase: BPNT2 (111924800).
* D-Galactose <=> Galactitol. D-Galactose + NADH + H+ <=> Galactitol + NAD+ (R01093, EC 1.1.1.21). Catalysed by aldehyde reductase: 111928118, 111928140, 111928150, 111928163.
* D-Galactose <=> Galactitol. D-Galactose + NADPH + H+ <=> Galactitol + NADP+ (R01095, EC 1.1.1.21). Catalysed by aldehyde reductase: 111928118, 111928140, 111928150, 111928163.
* UDP-alpha-D-galactose <=> Lactose. UDP-alpha-D-galactose + D-Glucose <=> UDP + Lactose (R00503, EC 2.4.1.22). Catalysed by beta-1,4-galactosyltransferase 1: B4GALT1; beta-1,4-galactosyltransferase 2: B4GALT2.
* Lactose <=> alpha-D-Glucose + D-Galactose. Lactose + H2O <=> alpha-D-Glucose + D-Galactose (R01678, EC 3.2.1.108, 3.2.1.23). Catalysed by lactase-phlorizin hydrolase: LCT (111932317); beta-galactosidase: GLB1.
* Raffinose <=> Sucrose. Raffinose + H2O <=> D-Galactose + Sucrose (R01103, EC 3.2.1.22). Catalysed by alpha-galactosidase: GLA (111929403).
* Melibiose <=> D-Glucose. Melibiose + H2O <=> D-Galactose + D-Glucose (R01101, EC 3.2.1.22). Catalysed by alpha-galactosidase: GLA.
* D-Gal alpha 1->6D-Gal alpha 1->6D-Glucose <=> D-Galactose. D-Gal alpha 1->6D-Gal alpha 1->6D-Glucose + H2O <=> D-Galactose + Melibiose (R05549, EC 3.2.1.22). Catalysed by alpha-galactosidase: GLA.
* Raffinose <=> Stachyose. Stachyose + H2O <=> Raffinose + D-Galactose (R03634, EC 3.2.1.22). Catalysed by alpha-galactosidase: GLA.
* 1-Alkyl-2-acylglycerol <=> 1-Alkyl-2-acylglycerophosphoethanolamine. CDP-ethanolamine + 1-Alkyl-2-acylglycerol <=> CMP + 1-Alkyl-2-acylglycerophosphoethanolamine (R06364, EC 2.7.8.1). Catalysed by ethanolaminephosphotransferase: 111924880, SELENOI; choline/ethanolamine phosphotransferase: CEPT1.
* sn-Glycerol 3-phosphate <=> Glycerone phosphate. sn-Glycerol 3-phosphate + NAD+ <=> Glycerone phosphate + NADH + H+ (R00842, EC 1.1.1.8). Catalysed by glycerol-3-phosphate dehydrogenase (NAD+): GPD1L (111923508), 111932270, GPD1 (111940483).
* sn-Glycerol 3-phosphate <=> Glycerol. ATP + Glycerol <=> ADP + sn-Glycerol 3-phosphate (R00847, EC 2.7.1.30). Catalysed by glycerol kinase: GK (111922920).
* sn-Glycerol 3-phosphate <=> Glycerone phosphate. sn-Glycerol 3-phosphate + FAD <=> Glycerone phosphate + FADH2 (R00848, EC 1.1.5.3). Catalysed by glycerol-3-phosphate dehydrogenase: GPD2 (111932397).
* Acylglycerone phosphate <=> O-Alkylglycerone phosphate. Acylglycerone phosphate + Long-chain alcohol <=> O-Alkylglycerone phosphate + Long-chain acid anion (R04311, EC 2.5.1.26). Catalysed by alkyldihydroxyacetonephosphate synthase: AGPS (111931723).
* 1-Alkyl-2-acetyl-sn-glycerol <=> 2-Acetyl-1-alkyl-sn-glycero-3-phosphocholine. CDP-choline + 1-Alkyl-2-acetyl-sn-glycerol <=> CMP + 2-Acetyl-1-alkyl-sn-glycero-3-phosphocholine (R04321, EC 2.7.8.2). Catalysed by diacylglycerol cholinephosphotransferase: CHPT1; choline/ethanolamine phosphotransferase: CEPT1.
* 2-Acetyl-1-alkyl-sn-glycero-3-phosphocholine <=> 1-Organyl-2-lyso-sn-glycero-3-phosphocholine. Acetyl-CoA + 1-Organyl-2-lyso-sn-glycero-3-phosphocholine <=> CoA + 2-Acetyl-1-alkyl-sn-glycero-3-phosphocholine (R03437, EC 2.3.1.67). Catalysed by lysophosphatidylcholine acyltransferase / lyso-PAF acetyltransferase: LPCAT1 (111925329), LPCAT2 (111934581).
* 1-Organyl-2-lyso-sn-glycero-3-phosphocholine <=> 1-Radyl-2-acyl-sn-glycero-3-phosphocholine. Acyl-CoA + 1-Organyl-2-lyso-sn-glycero-3-phosphocholine <=> CoA + 1-Radyl-2-acyl-sn-glycero-3-phosphocholine (R03438, EC 2.3.1.23). Catalysed by lysophosphatidylcholine acyltransferase / lyso-PAF acetyltransferase: LPCAT1, LPCAT2.
* 1-Organyl-2-lyso-sn-glycero-3-phosphocholine <=> 1-Radyl-2-acyl-sn-glycero-3-phosphocholine. 1-Radyl-2-acyl-sn-glycero-3-phosphocholine + H2O <=> 1-Organyl-2-lyso-sn-glycero-3-phosphocholine + Carboxylate (R07387, EC 3.1.1.4). Catalysed by secretory phospholipase A2: PLA2G12A, PLA2G12B, PLA2G10, PLA2G1B, PROCA1, 111938461, 111938462, 111938524, 111939398; phospholipase B1, membrane-associated: PLB1; cytosolic phospholipase A2: 111930078, 111930079, PLA2G4F, 111930225, 111930226, 111930228, 111930229, 111930230, PLA2G4A; calcium-independent phospholipase A2: PLA2G6.
* 2-Acetyl-1-alkyl-sn-glycero-3-phosphocholine <=> 1-Organyl-2-lyso-sn-glycero-3-phosphocholine. 2-Acetyl-1-alkyl-sn-glycero-3-phosphocholine + H2O <=> 1-Organyl-2-lyso-sn-glycero-3-phosphocholine + Acetate (R04452, EC 3.1.1.47). Catalysed by platelet-activating factor acetylhydrolase: PLA2G7 (111927422), PAFAH2 (111946088); platelet-activating factor acetylhydrolase IB subunit alpha: PAFAH1B1 (111937888); platelet-activating factor acetylhydrolase IB subunit beta/gamma: PAFAH1B2 (111939261).
* 1,2-Diacyl-sn-glycerol <=> Phosphatidate. ATP + 1,2-Diacyl-sn-glycerol <=> ADP + Phosphatidate (R02240, EC 2.7.1.107). Catalysed by diacylglycerol kinase (ATP): DGKB (111924273), 111929289, DGKZ (111930183), DGKD (111933667), 111933739, DGKH (111934754), DGKI (111936691), DGKE (111937387), DGKQ (111941225).
* N-Acetyl-D-glucosamine 6-phosphate <=> D-Glucosamine 6-phosphate. N-Acetyl-D-glucosamine 6-phosphate + H2O <=> D-Glucosamine 6-phosphate + Acetate (R02059, EC 3.5.1.25). Catalysed by N-acetylglucosamine-6-phosphate deacetylase: AMDHD2 (111935838).
* cis-4-Hydroxy-D-proline <=> 1-Pyrroline-4-hydroxy-2-carboxylate. cis-4-Hydroxy-D-proline + Oxygen <=> 1-Pyrroline-4-hydroxy-2-carboxylate + Hydrogen peroxide (R04221, EC 1.4.3.3). Catalysed by D-amino-acid oxidase: DAO.
* 3-(Methylthio)propanoate <=> 1,2-Dihydroxy-5-(methylthio)pent-1-en-3-one. 1,2-Dihydroxy-5-(methylthio)pent-1-en-3-one + Oxygen <=> 3-(Methylthio)propanoate + Formate + CO (R07363, EC 1.13.11.53). Catalysed by 1,2-dihydroxy-3-keto-5-methylthiopentene dioxygenase: ADI1.
* Ethylene oxide <=> Ethylene glycol. Ethylene oxide + H2O <=> Ethylene glycol (R05842, EC 3.3.2.10). Catalysed by soluble epoxide hydrolase / lipid-phosphate phosphatase: EPHX2 (111927478).
* Phytic acid <=> 1-Diphosinositol pentakisphosphate. ATP + Phytic acid <=> ADP + 1-Diphosinositol pentakisphosphate (R05799, EC 2.7.4.24). Catalysed by inositol-hexakisphosphate/diphosphoinositol-pentakisphosphate 1-kinase: PPIP5K1 (111933934), PPIP5K2 (111940619).
* 1-Diphosinositol pentakisphosphate <=> 1D-myo-Inositol 1,5-bis(diphosphate) 2,3,4,6-tetrakisphosphate. ATP + 1-Diphosinositol pentakisphosphate <=> ADP + 1D-myo-Inositol 1,5-bis(diphosphate) 2,3,4,6-tetrakisphosphate (R10548, EC 2.7.4.21). Catalysed by inositol-hexakisphosphate 5-kinase: IP6K2 (111935096), IP6K1 (111935207), IP6K3 (111939741).
* Phytic acid <=> 5-PP-InsP5. ATP + Phytic acid <=> ADP + 5-PP-InsP5 (R09087, EC 2.7.4.21). Catalysed by inositol-hexakisphosphate 5-kinase: IP6K2, IP6K1, IP6K3.
* 5-PP-InsP5 <=> 1D-myo-Inositol 1,5-bis(diphosphate) 2,3,4,6-tetrakisphosphate. ATP + 5-PP-InsP5 <=> ADP + 1D-myo-Inositol 1,5-bis(diphosphate) 2,3,4,6-tetrakisphosphate (R08964, EC 2.7.4.24). Catalysed by inositol-hexakisphosphate/diphosphoinositol-pentakisphosphate 1-kinase: PPIP5K1, PPIP5K2.
* Calcidiol <=> Secalciferol. Calcidiol + 2 Reduced adrenal ferredoxin + 2 H+ + Oxygen <=> Secalciferol + 2 Oxidized adrenal ferredoxin + H2O (R09516, EC 1.14.15.16). Catalysed by vitamin D3 24-hydroxylase: CYP24A1 (111938004).
* Calcitriol <=> Calcitetrol. Calcitriol + 2 Reduced adrenal ferredoxin + 2 H+ + Oxygen <=> Calcitetrol + 2 Oxidized adrenal ferredoxin + H2O (R09515, EC 1.14.15.16). Catalysed by vitamin D3 24-hydroxylase: CYP24A1.
* 1-Acylglycerol <=> 1-Acyl-sn-glycerol 3-phosphate. ATP + 1-Acylglycerol <=> ADP + 1-Acyl-sn-glycerol 3-phosphate (R02757, EC 2.7.1.94). Catalysed by acylglycerol kinase: AGK (111936770).
* 1-Acylglycerol <=> 1,2-Diacyl-sn-glycerol. Acyl-CoA + 1-Acylglycerol <=> CoA + 1,2-Diacyl-sn-glycerol (R03755, EC 2.3.1.22). Catalysed by 2-acylglycerol O-acyltransferase 2: MOGAT2 (111941001); 2-acylglycerol O-acyltransferase 1: MOGAT1 (111933560).

This pathway is Metabolic pathways - Cyanistes caeruleus (blue tit).
KEGG pathway ccae01100
